Gut microbiome atlas model msp_0209: Pentose and glucuronate interconversions
Organism: Enterobacter roggenkampii (metagenomic species pangenome msp_0209)
20 reactions.
The model file names no subsystems; reactions are grouped by the subsystem or pathway that their identifiers have in BiGG, VMH, KEGG or MetaCyc, so a group may be only a fragment of its pathway.

1. 2,5-dioxopentanoate:NADP+ 5-oxidoreductase (rxn00196), EC 1.2.1.26
   H2O + NADP + 2,5-Dioxopentanoate → NADPH + 2-Oxoglutarate + 2 H+  (cytosol)

2. UTP:alpha-D-glucose-1-phosphate uridylyltransferase (rxn00213), EC 2.7.7.9
   UTP + Glucose-1-phosphate ⇌ PPi + UDP-glucose  (cytosol)

3. UDPglucose:NAD+ oxidoreductase (rxn00211), EC 1.1.1.22
   H2O + 2 NAD + UDP-glucose → 2 NADH + 3 H+ + UDPglucuronate  (cytosol)

4. D-xylose:NADP+ 1-oxidoreductase (rxn01042), EC 1.1.1.179
   NADP + Xylose ⇌ NADPH + H+ + D-Xylonolactone  (cytosol)

5. ATP:D-ribulose 5-phosphotransferase (rxn01114), EC 2.7.1.16, 2.7.1.47
   ATP + D-Ribulose → ADP + D-Ribulose5-phosphate  (cytosol)

6. D-Altronate hydro-lyase (rxn01122), EC 4.2.1.7
   D-Altronate → H2O + 2-keto-3-deoxygluconate  (cytosol)

7. ATP:D-xylulose 5-phosphotransferase (rxn01199), EC 2.7.1.17
   ATP + D-Lyxulose → ADP + D-Xylulose5-phosphate  (cytosol)

8. L-ribulose-5-phosphate 4-epimerase (rxn04082), EC 5.1.3.4
   L-ribulose-5-phosphate ⇌ D-Xylulose5-phosphate  (cytosol)

9. L-Arabinose ketol-isomerase (rxn01292), EC 5.3.1.4
   L-Arabinose ⇌ L-Ribulose  (cytosol)

10. ATP:L-ribulose 5-phosphotransferase (rxn01763), EC 2.7.1.16
   ATP + L-Ribulose → ADP + L-ribulose-5-phosphate  (cytosol)

11. ATP:L-rhamnulose 1-phosphotransferase (rxn01390), EC 2.7.1.5
   ATP + L-Lyxulose ⇌ ADP + L-Xylulose 1-phosphate  (cytosol)

12. L-Xylulose 1-phosphate lactaldehyde-lyase (rxn01308), EC 4.1.2.19
   L-Xylulose 1-phosphate → Glycerone-phosphate + Glycolaldehyde  (cytosol)

13. Xylitol:NADP+ 4-oxidoreductase (L-xylulose-forming) (rxn01392), EC 1.1.1.10
   NADPH + H+ + L-Lyxulose → NADP + Xylitol  (cytosol)

14. D-Galacturonate ketol-isomerase (rxn01457), EC 5.3.1.12
   D-Galacturonate ⇌ D-Tagaturonate  (cytosol)

15. D-Altronate:NAD+ 3-oxidoreductase (rxn01857), EC 1.1.1.58
   NAD + D-Altronate ⇌ NADH + H+ + D-Tagaturonate  (cytosol)

16. D-Mannonate:NAD+ 5-oxidoreductase (rxn01775), EC 1.1.1.57
   NAD + D-Mannonate ⇌ NADH + H+ + D-Fructuronate  (cytosol)

17. D-Glucuronate ketol-isomerase (rxn01080), EC 5.3.1.12
   Glucuronate ⇌ D-Fructuronate  (cytosol)

18. CTP:D-ribitol-5-phosphate cytidylyltransferase (rxn02089), EC 2.7.7.40
   CTP + Ribitol 5-phosphate ⇌ PPi + CDP-ribitol  (cytosol)

19. D-mannonate hydro-lyase (rxn03885), EC 4.2.1.8
   D-Mannonate → H2O + 2-keto-3-deoxygluconate  (cytosol)

20. beta-D-Glucuronoside glucuronosohydrolase (rxn06005), EC 3.2.1.31
   H2O + Glucuronide → Alcohol + Glucuronate  (cytosol)